Pathway: Metabolic pathways - Acinetobacter baumannii 1656-2 (part 6 of 8)
KEGG pathway abx01100
Organism: Acinetobacter baumannii 1656-2 (Prokaryotes > Bacteria > other Gammaproteobacteria > Acinetobacter)
Projected from a reference pathway through KEGG orthologs, so not all of it need apply to this organism.

## Further reactions
1-Dephospho-KDO2-lipid A <=> 1-PEtN-KDO2-lipid A. Phosphatidylethanolamine + 1-Dephospho-KDO2-lipid A <=> Diacylglycerol + 1-PEtN-KDO2-lipid A (R12202, EC 2.7.8.43). Catalysed by lipid A ethanolaminephosphotransferase: ABK1_2604, ABK1_3055.
GTP <=> (8S)-3',8-Cyclo-7,8-dihydroguanosine 5'-triphosphate. GTP + S-Adenosyl-L-methionine + Reduced acceptor <=> (8S)-3',8-Cyclo-7,8-dihydroguanosine 5'-triphosphate + 5'-Deoxyadenosine + L-Methionine + Acceptor (R09394, EC 4.1.99.22). Catalysed by GTP 3',8-cyclase: ABK1_2590.
Precursor Z <=> Molybdopterin. Precursor Z + 2 Thiocarboxy-[sulfur-carrier protein] <=> Molybdopterin + 2 Sulfur-carrier protein (R09395, EC 2.8.1.12). Catalysed by molybdopterin synthase catalytic subunit: ABK1_2588.
Adenylated molybdopterin <=> Molybdoenzyme molybdenum cofactor. Adenylated molybdopterin + Molybdate <=> Molybdoenzyme molybdenum cofactor + AMP + H2O (R09735, EC 2.10.1.1). Catalysed by molybdopterin molybdotransferase: ABK1_2586.
Uracil <=> (Z)-3-Ureidoacrylate peracid. Uracil + Reduced FMN + Oxygen <=> (Z)-3-Ureidoacrylate peracid + FMN (R09936, EC 1.14.99.46). Catalysed by flavin reductase: ABK1_0716.
L-Serine <=> Pyruvate. L-Serine <=> Pyruvate + Ammonia (R00220, EC 4.3.1.17, 4.3.1.19). Catalysed by L-serine dehydratase: ABK1_1782; threonine dehydratase: ABK1_2494, ABK1_3094.
3-Aminopropanal <=> beta-Alanine. 3-Aminopropanal + NAD+ + H2O <=> beta-Alanine + NADH + H+ (R00904, EC 1.2.1.3). Catalysed by aldehyde dehydrogenase (NAD+): ABK1_2729.
8-Amino-7-(carboxyamino)nonanoate <=> Dethiobiotin. 8-Amino-7-(carboxyamino)nonanoate + ATP <=> Dethiobiotin + ADP + Orthophosphate (R12934, EC 6.3.3.3). Catalysed by dethiobiotin synthetase: ABK1_0806.
1D-myo-Inositol 3-phosphate <=> myo-Inositol. 1D-myo-Inositol 3-phosphate + H2O <=> myo-Inositol + Orthophosphate (R01187, EC 3.1.3.25). Catalysed by myo-inositol-1(or 4)-monophosphatase: ABK1_3354.
N4-Acetylaminobutanal <=> 4-Acetamidobutanoate. N4-Acetylaminobutanal + NAD+ + H2O <=> 4-Acetamidobutanoate + NADH + H+ (R05050, EC 1.2.1.3). Catalysed by aldehyde dehydrogenase (NAD+): ABK1_2729.
Putrescine <=> gamma-L-Glutamylputrescine. ATP + L-Glutamate + Putrescine <=> ADP + Orthophosphate + gamma-L-Glutamylputrescine (R07414, EC 6.3.1.11). Catalysed by gamma-glutamylputrescine synthase: ABK1_1353.
(S)-Malate <=> Pyruvate + CO2. (S)-Malate + NADP+ <=> Pyruvate + CO2 + NADPH + H+ (R00216, EC 1.1.1.40). Catalysed by malate dehydrogenase (oxaloacetate-decarboxylating)(NADP+): ABK1_1584.
Dihydrolipoylprotein <=> Lipoylprotein. Dihydrolipoylprotein + NAD+ <=> Lipoylprotein + NADH + H+ (R03815, EC 1.8.1.4). Catalysed by dihydrolipoyl dehydrogenase: ABK1_2197, ABK1_3007, ABK1_3237.
sn-Glycerol 3-phosphate <=> 1-Acyl-sn-glycerol 3-phosphate. sn-Glycerol 3-phosphate + Acyl-CoA <=> 1-Acyl-sn-glycerol 3-phosphate + CoA (R00851, EC 2.3.1.15). Catalysed by glycerol-3-phosphate O-acyltransferase: ABK1_3339.
1,2-Diacyl-sn-glycerol <=> Triacylglycerol. Triacylglycerol + CoA <=> 1,2-Diacyl-sn-glycerol + Acyl-CoA (R02251, EC 2.3.1.20). Catalysed by wax synthase / diacylglycerol O-acyltransferase: ABK1_3078.
(S)-1-Pyrroline-5-carboxylate <=> L-Proline. L-Proline + NAD+ <=> (S)-1-Pyrroline-5-carboxylate + NADH + H+ (R01248, EC 1.5.1.2). Catalysed by pyrroline-5-carboxylate reductase: ABK1_0650, ABK1_1665.
Prephenate <=> 3-(4-Hydroxyphenyl)pyruvate. Prephenate + NAD+ <=> 3-(4-Hydroxyphenyl)pyruvate + CO2 + NADH + H+ (R01728, EC 1.3.1.12). Catalysed by cyclohexadieny/prephenate dehydrogenase / 3-phosphoshikimate 1-carboxyvinyltransferase: ABK1_1213.
L-Ornithine <=> D-Ornithine (R00672, EC 5.1.1.10). Catalysed by amino-acid racemase: ABK1_1287.
L-Arogenate <=> L-Phenylalanine. L-Arogenate <=> L-Phenylalanine + H2O + CO2 (R00691, EC 4.2.1.51). Catalysed by chorismate mutase / prephenate dehydratase: ABK1_1212.
D-Glucose 1-phosphate <=> D-Glucose 6-phosphate (R08639, EC 5.4.2.2). Catalysed by phosphomannomutase / phosphoglucomutase: ABK1_0875.
UDP-N-acetyl-alpha-D-glucosamine <=> UDP-N-acetyl-D-mannosamine (R00420, EC 5.1.3.14). Catalysed by UDP-N-acetylglucosamine 2-epimerase (non-hydrolysing): ABK1_2820.
Hexadecanoic acid <=> Palmitoyl-CoA. ATP + Hexadecanoic acid + CoA <=> AMP + Palmitoyl-CoA + Diphosphate (R01280, EC 6.2.1.3). Catalysed by long-chain-fatty-acid---CoA ligase: ABK1_0224.
Ubiquinone + NADH + H+ => Ubiquinol + NAD+. Ubiquinone + NADH + H+ + 4 H+ <=> Ubiquinol + NAD+ + 4 H+ (R11945, EC 7.1.1.2). Catalysed by NADH-quinone oxidoreductase subunit A: ABK1_0748; NADH-quinone oxidoreductase subunit B: ABK1_0749; NADH-quinone oxidoreductase subunit E: ABK1_0751; NADH-quinone oxidoreductase subunit F: ABK1_0752; NADH-quinone oxidoreductase subunit G: ABK1_0753; NADH-quinone oxidoreductase subunit H: ABK1_0754; NADH-quinone oxidoreductase subunit I: ABK1_0755; NADH-quinone oxidoreductase subunit J: ABK1_0756; NADH-quinone oxidoreductase subunit K: ABK1_0757; NADH-quinone oxidoreductase subunit L: ABK1_0758; NADH-quinone oxidoreductase subunit M: ABK1_0759; NADH-quinone oxidoreductase subunit N: ABK1_0760; NADH-quinone oxidoreductase subunit C/D: ABK1_0750.
D-Ribose 5-phosphate <=> 5-Phospho-alpha-D-ribose 1-diphosphate. ATP + D-Ribose 5-phosphate <=> AMP + 5-Phospho-alpha-D-ribose 1-diphosphate (R01049, EC 2.7.6.1). Catalysed by ribose-phosphate pyrophosphokinase: ABK1_0826, ABK1_2330.
2-Oxoadipate <=> Glutaryl-CoA. 2-Oxoadipate + CoA + NAD+ <=> Glutaryl-CoA + CO2 + NADH + H+ (R01933, EC 1.2.1.-). Catalysed by dihydrolipoyl dehydrogenase: ABK1_2197, ABK1_3007, ABK1_3237; 2-oxoglutarate dehydrogenase E2 component (dihydrolipoamide succinyltransferase): ABK1_3008.
3-Dehydroshikimate <=> 3,4-Dihydroxybenzoate. 3-Dehydroshikimate <=> 3,4-Dihydroxybenzoate + H2O (R01627, EC 4.2.1.118). Catalysed by 3-dehydroshikimate dehydratase: ABK1_2460.
Cadaverine <=> N-Hydroxycadaverine. Cadaverine + FADH2 + Oxygen <=> N-Hydroxycadaverine + FAD + H2O (R13598, EC 1.14.13.-). Catalysed by putrescine/cadaverine/1,3-diaminopropane N-hydroxylase: ABK1_2131, ABK1_2699.
Malonyl-[acyl-carrier protein] + Hexadecanoyl-[acp] <=> 3-Oxostearoyl-[acp]. Hexadecanoyl-[acp] + Malonyl-[acyl-carrier protein] <=> 3-Oxostearoyl-[acp] + Acyl-carrier protein + CO2 (R07762, EC 2.3.1.179, 2.3.1.41). Catalysed by 3-oxoacyl-[acyl-carrier-protein] synthase I: ABK1_0120, ABK1_0565, ABK1_0851; 3-oxoacyl-[acyl-carrier-protein] synthase II: ABK1_0568.
3-Oxostearoyl-[acp] <=> (3R)-3-Hydroxyoctadecanoyl-[acyl-carrier protein]. 3-Oxostearoyl-[acp] + NADPH + H+ <=> (3R)-3-Hydroxyoctadecanoyl-[acyl-carrier protein] + NADP+ (R07763, EC 1.1.1.100). Catalysed by 3-oxoacyl-[acyl-carrier protein] reductase: ABK1_0567, ABK1_0815, ABK1_1480, ABK1_1901, ABK1_2411, ABK1_2438.
(3R)-3-Hydroxyoctadecanoyl-[acyl-carrier protein] <=> (2E)-Octadecenoyl-[acp]. (3R)-3-Hydroxyoctadecanoyl-[acyl-carrier protein] <=> (2E)-Octadecenoyl-[acp] + H2O (R07764, EC 2.3.1.-, 4.2.1.-). Catalysed by 3-hydroxyacyl-[acyl-carrier-protein] dehydratase: ABK1_2553.
(2E)-Octadecenoyl-[acp] <=> Octadecanoyl-[acyl-carrier protein]. (2E)-Octadecenoyl-[acp] + NADH + H+ <=> Octadecanoyl-[acyl-carrier protein] + NAD+ (R07765, EC 1.3.1.9). Catalysed by enoyl-[acyl-carrier protein] reductase I: ABK1_0577.
Retinol <=> Retinal. Retinol + NAD+ <=> Retinal + NADH + H+ (R02124, EC 1.1.1.1). Catalysed by alcohol dehydrogenase: ABK1_1489, ABK1_3024; S-(hydroxymethyl)glutathione dehydrogenase / alcohol dehydrogenase: ABK1_2267.
CoA <=> Acyl-carrier protein. CoA + Apo-[acyl-carrier protein] <=> Adenosine 3',5'-bisphosphate + Acyl-carrier protein (R01625, EC 2.7.8.7, 2.7.8.-). Catalysed by enterobactin synthetase component D / holo-[acyl-carrier protein] synthase: ABK1_2689; 4'-phosphopantetheinyl transferase: ABK1_0154, ABK1_0570.
Pantetheine 4'-phosphate <=> Dephospho-CoA. Dephospho-CoA + H2O <=> Pantetheine 4'-phosphate + AMP (R03036, EC 3.6.1.9). Catalysed by nucleoside triphosphate diphosphatase: ABK1_0621.
Acetoacetyl-CoA <=> Acetoacetate. Succinyl-CoA + Acetoacetate <=> Succinate + Acetoacetyl-CoA (R00410, EC 2.8.3.5). Catalysed by 3-oxoacid CoA-transferase subunit A: ABK1_2229; 3-oxoacid CoA-transferase subunit B: ABK1_2228.
Acetoacetyl-CoA <=> (S)-3-Hydroxybutanoyl-CoA. (S)-3-Hydroxybutanoyl-CoA + NADP+ <=> Acetoacetyl-CoA + NADPH + H+ (R01976, EC 1.1.1.157). Catalysed by 3-hydroxybutyryl-CoA dehydrogenase: ABK1_1791, ABK1_1840.
(S)-3-Hydroxybutanoyl-CoA <=> (R)-3-Hydroxybutanoyl-CoA (R03276, EC 5.1.2.3). Catalysed by 3-hydroxyacyl-CoA dehydrogenase / enoyl-CoA hydratase / 3-hydroxybutyryl-CoA epimerase: ABK1_3154; 3-hydroxyacyl-CoA dehydrogenase / enoyl-CoA hydratase / 3-hydroxybutyryl-CoA epimerase / enoyl-CoA isomerase: ABK1_0349.
(R)-3-Hydroxybutanoyl-CoA <=> Poly-beta-hydroxybutyrate. n (R)-3-Hydroxybutanoyl-CoA <=> Poly-beta-hydroxybutyrate + n CoA (R04254, EC 2.3.1.304). Catalysed by poly[(R)-3-hydroxyalkanoate] polymerase subunit PhaC: ABK1_1262.
3-Oxopropanoate <=> beta-Alanine. L-Alanine + 3-Oxopropanoate <=> Pyruvate + beta-Alanine (R00907, EC 2.6.1.18). Catalysed by beta-alanine--pyruvate transaminase: ABK1_1248.
3-Oxopropanoate <=> beta-Alanine. beta-Alanine + 2-Oxoglutarate <=> 3-Oxopropanoate + L-Glutamate (R00908, EC 2.6.1.19). Catalysed by 4-aminobutyrate aminotransferase: ABK1_3527.
Propanoyl-CoA <=> Propanoyl phosphate. Propanoyl-CoA + Orthophosphate <=> Propanoyl phosphate + CoA (R00921, EC 2.3.1.8). Catalysed by phosphate acetyltransferase: ABK1_0524.
Propanoyl-CoA <=> 2-Methylacetoacetyl-CoA. Propanoyl-CoA + Acetyl-CoA <=> CoA + 2-Methylacetoacetyl-CoA (R00927, EC 2.3.1.16). Catalysed by acetyl-CoA acyltransferase: ABK1_0348.
2,5-Dichloro-4-oxohex-2-enedioate <=> 2,5-Dichloro-carboxymethylenebut-2-en-4-olide. 2,5-Dichloro-carboxymethylenebut-2-en-4-olide + H2O <=> 2,5-Dichloro-4-oxohex-2-enedioate (R06835, EC 3.1.1.45). Catalysed by carboxymethylenebutenolidase: ABK1_2236.
Fumarate <=> L-Aspartate. L-Aspartate <=> Fumarate + Ammonia (R00490, EC 4.3.1.1). Catalysed by aspartate ammonia-lyase: ABK1_2221.
L-Glutamate <=> L-Glutamine. L-Glutamine + H2O <=> L-Glutamate + Ammonia (R00256, EC 3.5.1.2, 3.5.1.38, 6.3.5.5). Catalysed by glutaminase: ABK1_0948; carbamoyl-phosphate synthase large subunit: ABK1_2984; carbamoyl-phosphate synthase small subunit: ABK1_2983; glutamin-(asparagin-)ase: ABK1_1959.
L-Glutamate <=> D-Glutamate (R00260, EC 5.1.1.3). Catalysed by glutamate racemase: ABK1_0419, ABK1_3649.
2-Oxoglutarate <=> L-Glutamate. 2 L-Glutamate + NADP+ <=> L-Glutamine + 2-Oxoglutarate + NADPH + H+ (R00114, EC 1.4.1.13). Catalysed by glutamate synthase (NADPH) large chain: ABK1_3437; glutamate synthase (NADPH) small chain: ABK1_3436.
L-Glutamate <=> (S)-1-Pyrroline-5-carboxylate. (S)-1-Pyrroline-5-carboxylate + NAD+ + 2 H2O <=> L-Glutamate + NADH + H+ (R00707, EC 1.2.1.88). Catalysed by RHH-type transcriptional regulator, proline utilization regulon repressor / proline dehydrogenase / delta 1-pyrroline-5-carboxylate dehydrogenase: ABK1_2033.
2-Oxoglutarate <=> L-Glutamate. L-Glutamate + NAD+ + H2O <=> 2-Oxoglutarate + Ammonia + NADH + H+ (R00243, EC 1.4.1.3). Catalysed by glutamate dehydrogenase (NAD(P)+): ABK1_3383.
Glyoxylate <=> Glycolate. Glycolate + NADP+ <=> Glyoxylate + NADPH + H+ (R00465, EC 1.1.1.79). Catalysed by glyoxylate/hydroxypyruvate/2-ketogluconate reductase: ABK1_1238.
(4R)-4-Hydroxy-2-oxoglutarate <=> L-erythro-4-Hydroxyglutamate. L-erythro-4-Hydroxyglutamate + 2-Oxoglutarate <=> (4R)-4-Hydroxy-2-oxoglutarate + L-Glutamate (R05052, EC 2.6.1.1). Catalysed by aspartate aminotransferase: ABK1_2840.
L-erythro-4-Hydroxyglutamate <=> L-1-Pyrroline-3-hydroxy-5-carboxylate. L-1-Pyrroline-3-hydroxy-5-carboxylate + NAD+ + 2 H2O <=> L-erythro-4-Hydroxyglutamate + NADH + H+ (R04444, EC 1.2.1.88). Catalysed by RHH-type transcriptional regulator, proline utilization regulon repressor / proline dehydrogenase / delta 1-pyrroline-5-carboxylate dehydrogenase: ABK1_2033.
L-erythro-4-Hydroxyglutamate <=> L-1-Pyrroline-3-hydroxy-5-carboxylate. L-1-Pyrroline-3-hydroxy-5-carboxylate + NADP+ + 2 H2O <=> L-erythro-4-Hydroxyglutamate + NADPH + H+ (R04445, EC 1.2.1.88). Catalysed by RHH-type transcriptional regulator, proline utilization regulon repressor / proline dehydrogenase / delta 1-pyrroline-5-carboxylate dehydrogenase: ABK1_2033.
L-erythro-4-Hydroxyglutamate <=> L-4-Hydroxyglutamate semialdehyde. L-erythro-4-Hydroxyglutamate + NADH + H+ <=> L-4-Hydroxyglutamate semialdehyde + NAD+ + H2O (R05051, EC 1.2.1.88). Catalysed by RHH-type transcriptional regulator, proline utilization regulon repressor / proline dehydrogenase / delta 1-pyrroline-5-carboxylate dehydrogenase: ABK1_2033.
Hydroxypyruvate <=> 2-Hydroxy-3-oxopropanoate (R01394, EC 5.3.1.22). Catalysed by hydroxypyruvate isomerase: ABK1_0612.
Pyruvate <=> (S)-Lactate. (S)-Lactate + 2 Ferricytochrome c <=> Pyruvate + 2 Ferrocytochrome c + 2 H+ (R00196, EC 1.1.2.3). Catalysed by L-lactate dehydrogenase (cytochrome): ABK1_0107.
Acetate <=> Acetyl adenylate. ATP + Acetate <=> Diphosphate + Acetyl adenylate (R00316, EC 6.2.1.1). Catalysed by acetyl-CoA synthetase: ABK1_0137, ABK1_1342, ABK1_3555.
Acetyl adenylate <=> Acetyl-CoA. Acetyl adenylate + CoA <=> AMP + Acetyl-CoA (R00236, EC 6.2.1.1). Catalysed by acetyl-CoA synthetase: ABK1_0137, ABK1_1342, ABK1_3555.
Acetaldehyde <=> Acetate. Acetaldehyde + NAD+ + H2O <=> Acetate + NADH + H+ (R00710, EC 1.2.1.3). Catalysed by aldehyde dehydrogenase (NAD+): ABK1_2729.
Acetaldehyde <=> Acetate. Acetaldehyde + NADP+ + H2O <=> Acetate + NADPH + H+ (R00711, EC 1.2.1.-). Catalysed by aldehyde dehydrogenase: ABK1_1436.
Acetaldehyde <=> Phosphonoacetaldehyde. Phosphonoacetaldehyde + H2O <=> Acetaldehyde + Orthophosphate (R00747, EC 3.11.1.1). Catalysed by phosphonoacetaldehyde hydrolase: ABK1_1828.
(R)-Lactate <=> Methylglyoxal. (R)-Lactate <=> Methylglyoxal + H2O (R09796, EC 4.2.1.130). Catalysed by D-lactate dehydratase / protein deglycase: ABK1_3067.
Pyruvate <=> Acetyl-CoA. Pyruvate + CoA + NAD+ <=> Acetyl-CoA + CO2 + NADH + H+ (R00209, EC 1.2.1.104). Catalysed by pyruvate dehydrogenase E1 component: ABK1_3576; dihydrolipoyl dehydrogenase: ABK1_2197, ABK1_3007, ABK1_3237; pyruvate dehydrogenase E2 component (dihydrolipoyllysine-residue acetyltransferase): ABK1_2196, ABK1_3575.
Pyruvate <=> (R)-Lactate. (R)-Lactate + NAD+ <=> Pyruvate + NADH + H+ (R00704, EC 1.1.1.28). Catalysed by D-lactate dehydrogenase (quinone): ABK1_0108.
Pyruvate <=> L-Cysteine. L-Cysteine + H2O <=> Hydrogen sulfide + Pyruvate + Ammonia (R00782, EC 4.4.1.13). Catalysed by cysteine-S-conjugate beta-lyase: ABK1_3331.
L-Cystine <=> Thiocysteine. L-Cystine + H2O <=> Pyruvate + Ammonia + Thiocysteine (R02408, EC 4.4.1.13). Catalysed by cysteine-S-conjugate beta-lyase: ABK1_3331.
L-Cysteate <=> 3-Sulfopyruvate. L-Cysteate + 2-Oxoglutarate <=> 3-Sulfopyruvate + L-Glutamate (R02433, EC 2.6.1.1). Catalysed by aspartate aminotransferase: ABK1_2840.
D-Alanine <=> D-Alanyl-D-alanine. ATP + 2 D-Alanine <=> ADP + Orthophosphate + D-Alanyl-D-alanine (R01150, EC 6.3.2.4). Catalysed by D-alanine-D-alanine ligase: ABK1_3583.
Pyruvate <=> Mercaptopyruvate. Mercaptopyruvate + Thioredoxin <=> Hydrogen sulfide + Pyruvate + Thioredoxin disulfide (R03105, EC 2.8.1.2). Catalysed by thiosulfate/3-mercaptopyruvate sulfurtransferase: ABK1_3632.
L-Cysteine <=> D-Cysteine (R00903, EC 5.1.1.10). Catalysed by amino-acid racemase: ABK1_1287.
3-Sulfinylpyruvate <=> 3-Sulfino-L-alanine. 3-Sulfino-L-alanine + 2-Oxoglutarate <=> 3-Sulfinylpyruvate + L-Glutamate (R02619, EC 2.6.1.1). Catalysed by aspartate aminotransferase: ABK1_2840.
3-Sulfino-L-alanine <=> Sulfur dioxide. 3-Sulfino-L-alanine <=> L-Alanine + Sulfur dioxide (R00863, EC 4.1.1.12). Catalysed by aspartate 4-decarboxylase: ABK1_1281.
L-Cysteine + [Enzyme]-cysteine <=> [Enzyme]-S-sulfanylcysteine. [Enzyme]-cysteine + L-Cysteine <=> [Enzyme]-S-sulfanylcysteine + L-Alanine (R07460, EC 2.8.1.7). Catalysed by cysteine desulfurase: ABK1_2117.
Pyruvate <=> (R)-Lactate. (R)-Lactate + Quinone <=> Pyruvate + Hydroquinone (R11591, EC 1.1.5.12). Catalysed by D-lactate dehydrogenase (quinone): ABK1_0108.
Mercaptopyruvate <=> L-Cysteine. L-Cysteine + 2-Oxoglutarate <=> Mercaptopyruvate + Glutamate (R00896, EC 2.6.1.1). Catalysed by aspartate aminotransferase: ABK1_2840.
Oxaloacetate <=> L-Aspartate. L-Aspartate + H2O + Oxygen <=> Oxaloacetate + Ammonia + Hydrogen peroxide (R00357, EC 1.4.3.16). Catalysed by L-aspartate oxidase: ABK1_2856.
2-Oxoglutarate <=> Succinyl-CoA. 2-Oxoglutarate + CoA + NAD+ <=> Succinyl-CoA + CO2 + NADH + H+ (R08549, EC 1.2.1.105). Catalysed by 2-oxoglutarate dehydrogenase E1 component: ABK1_3009; dihydrolipoyl dehydrogenase: ABK1_2197, ABK1_3007, ABK1_3237; 2-oxoglutarate dehydrogenase E2 component (dihydrolipoamide succinyltransferase): ABK1_3008.
D-Glutamate <=> D-Glutamine. D-Glutamine + H2O <=> D-Glutamate + Ammonia (R01579, EC 3.5.1.2, 3.5.1.38). Catalysed by glutaminase: ABK1_0948; glutamin-(asparagin-)ase: ABK1_1959.
L-Glutamine <=> D-Glutamine (R00579, EC 5.1.1.10). Catalysed by amino-acid racemase: ABK1_1287.
Long-chain acyl-[acyl-carrier protein] <=> 5'-Methylthioadenosine. Acyl-[acyl-carrier protein] + S-Adenosyl-L-methionine <=> Acyl-carrier protein + 5'-Methylthioadenosine + N-Acyl-L-homoserine lactone (R08940, EC 2.3.1.184). Catalysed by acyl homoserine lactone synthase: ABK1_0142.
2-Methylpropanoyl-CoA <=> 2-Methylprop-2-enoyl-CoA. 2-Methylpropanoyl-CoA + Acceptor <=> 2-Methylprop-2-enoyl-CoA + Reduced acceptor (R02661, EC 1.3.8.1, 1.3.8.7). Catalysed by butyryl-CoA dehydrogenase: ABK1_0138; acyl-CoA dehydrogenase: ABK1_2125, ABK1_2412, ABK1_2451, ABK1_3263.
2-Methylprop-2-enoyl-CoA <=> (S)-3-Hydroxyisobutyryl-CoA. 2-Methylprop-2-enoyl-CoA + H2O <=> (S)-3-Hydroxyisobutyryl-CoA (R04224, EC 4.2.1.17). Catalysed by enoyl-CoA hydratase: ABK1_0139, ABK1_1789, ABK1_1842; 3-hydroxyacyl-CoA dehydrogenase / enoyl-CoA hydratase / 3-hydroxybutyryl-CoA epimerase: ABK1_3154; 3-hydroxyacyl-CoA dehydrogenase / enoyl-CoA hydratase / 3-hydroxybutyryl-CoA epimerase / enoyl-CoA isomerase: ABK1_0349.
(S)-3-Hydroxyisobutyrate <=> (S)-Methylmalonate semialdehyde. (S)-3-Hydroxyisobutyrate + NAD+ <=> (S)-Methylmalonate semialdehyde + NADH + H+ (R05066, EC 1.1.1.31). Catalysed by 3-hydroxyisobutyrate dehydrogenase: ABK1_0136.
(S)-Methylmalonate semialdehyde <=> Propanoyl-CoA. (S)-Methylmalonate semialdehyde + CoA + NAD+ <=> Propanoyl-CoA + CO2 + NADH + H+ (R00935, EC 1.2.1.27). Catalysed by malonate-semialdehyde dehydrogenase (acetylating) / methylmalonate-semialdehyde dehydrogenase: ABK1_0135, ABK1_1249, ABK1_2739.
(S)-Methylmalonate semialdehyde <=> Methylmalonate. (S)-Methylmalonate semialdehyde + NAD+ + H2O <=> Methylmalonate + NADH + H+ (R03869, EC 1.2.1.3). Catalysed by aldehyde dehydrogenase (NAD+): ABK1_2729.
(S)-Methylmalonate semialdehyde <=> L-3-Aminoisobutanoate. L-Alanine + (S)-Methylmalonate semialdehyde <=> Pyruvate + L-3-Aminoisobutanoate (R04187, EC 2.6.1.18). Catalysed by beta-alanine--pyruvate transaminase: ABK1_1248.
(9Z,12Z,15Z)-Octadecatrienoic acid <=> Phosphatidylcholine. Phosphatidylcholine + H2O <=> 1-Acyl-sn-glycero-3-phosphocholine + (9Z,12Z,15Z)-Octadecatrienoic acid (R07859, EC 3.1.1.4). Catalysed by phospholipase A1/A2: ABK1_2497.
(9Z,12Z,15Z)-Octadecatrienoic acid <=> Phosphatidylcholine. Phosphatidylcholine + H2O <=> 2-Acyl-sn-glycero-3-phosphocholine + (9Z,12Z,15Z)-Octadecatrienoic acid (R07860, EC 3.1.1.32). Catalysed by phospholipase A1/A2: ABK1_2497.
D-Phenylalanine <=> Phenylpyruvate. D-Phenylalanine + H2O + Quinone <=> Phenylpyruvate + Ammonia + Hydroquinone (R01374, EC 1.4.5.1). Catalysed by D-amino-acid dehydrogenase: ABK1_0129, ABK1_2573.
Phenylpyruvate <=> 2-Hydroxyphenylacetate. Phenylpyruvate + Oxygen <=> 2-Hydroxyphenylacetate + CO2 (R01372, EC 1.13.11.27). Catalysed by 4-hydroxyphenylpyruvate dioxygenase: ABK1_3667.
2-Phenylacetamide <=> Phenylacetic acid. 2-Phenylacetamide + H2O <=> Phenylacetic acid + Ammonia (R02540, EC 3.5.1.4). Catalysed by amidase: ABK1_2444.
Phenylacetic acid <=> Phenylacetaldehyde. Phenylacetaldehyde + NAD+ + H2O <=> Phenylacetic acid + NADH + H+ (R02536, EC 1.2.1.39). Catalysed by phenylacetaldehyde dehydrogenase: ABK1_2431.
L-Phenylalanine <=> 2-Phenylacetamide. L-Phenylalanine + Oxygen <=> 2-Phenylacetamide + CO2 (R00698, EC 1.11.1.21). Catalysed by catalase-peroxidase: ABK1_0449.
4-Hydroxyphenylacetaldehyde <=> 4-Hydroxyphenylacetate. 4-Hydroxyphenylacetaldehyde + NAD+ + H2O <=> 4-Hydroxyphenylacetate + NADH + H+ (R02695, EC 1.2.1.39). Catalysed by phenylacetaldehyde dehydrogenase: ABK1_2431.
4-Hydroxyphenylacetate <=> 3,4-Dihydroxyphenylacetate. 4-Hydroxyphenylacetate + Oxygen + NADH + H+ <=> 3,4-Dihydroxyphenylacetate + NAD+ + H2O (R02698, EC 1.14.14.9). Catalysed by 4-hydroxyphenylacetate 3-hydroxylase, reductase component: ABK1_2436.
4-Coumaryl alcohol <=> p-Hydroxyphenyl lignin (R04007, EC 1.11.1.21). Catalysed by catalase-peroxidase: ABK1_0449.
Coniferyl alcohol <=> Guaiacyl lignin (R02596, EC 1.11.1.21). Catalysed by catalase-peroxidase: ABK1_0449.
Sinapyl alcohol <=> Syringyl lignin (R03919, EC 1.11.1.21). Catalysed by catalase-peroxidase: ABK1_0449.
Itaconate <=> Itaconyl-CoA. ATP + Itaconate + CoA <=> ADP + Orthophosphate + Itaconyl-CoA (R02404, EC 6.2.1.5). Catalysed by succinyl-CoA synthetase alpha subunit: ABK1_3005; succinyl-CoA synthetase beta subunit: ABK1_3006.
GTP <=> GMP. GTP + H2O <=> GMP + Diphosphate (R00426, EC 3.6.1.9). Catalysed by nucleoside triphosphate diphosphatase: ABK1_0621.
GTP <=> Guanosine 3'-diphosphate 5'-triphosphate. ATP + GTP <=> AMP + Guanosine 3'-diphosphate 5'-triphosphate (R00429, EC 2.7.6.5). Catalysed by GTP pyrophosphokinase: ABK1_0619; GTP diphosphokinase / guanosine-3',5'-bis(diphosphate) 3'-diphosphatase: ABK1_3423.
Guanosine 3'-diphosphate 5'-triphosphate <=> Guanosine 3',5'-bis(diphosphate). Guanosine 3'-diphosphate 5'-triphosphate + H2O <=> Guanosine 3',5'-bis(diphosphate) + Orthophosphate (R03409, EC 3.6.1.11, 3.6.1.40). Catalysed by exopolyphosphatase / guanosine-5'-triphosphate,3'-diphosphate pyrophosphatase: ABK1_0647.
Guanosine 3',5'-bis(diphosphate) <=> GDP. Guanosine 3',5'-bis(diphosphate) + H2O <=> GDP + Diphosphate (R00336, EC 3.1.7.2). Catalysed by GTP diphosphokinase / guanosine-3',5'-bis(diphosphate) 3'-diphosphatase: ABK1_3423.
GTP <=> 3',5'-Cyclic GMP. GTP <=> 3',5'-Cyclic GMP + Diphosphate (R00434, EC 4.6.1.1). Catalysed by adenylate cyclase: ABK1_2111.
Guanine <=> GMP. GMP + Diphosphate <=> Guanine + 5-Phospho-alpha-D-ribose 1-diphosphate (R01229, EC 2.4.2.22, 2.4.2.8). Catalysed by hypoxanthine phosphoribosyltransferase: ABK1_0024; xanthine phosphoribosyltransferase: ABK1_3281.
Xanthine <=> Xanthosine 5'-phosphate. Xanthosine 5'-phosphate + Diphosphate <=> Xanthine + 5-Phospho-alpha-D-ribose 1-diphosphate (R02142, EC 2.4.2.22, 2.4.2.8). Catalysed by hypoxanthine phosphoribosyltransferase: ABK1_0024; xanthine phosphoribosyltransferase: ABK1_3281.
Xanthosine 5'-phosphate <=> Xanthosine. Xanthosine 5'-phosphate + H2O <=> Xanthosine + Orthophosphate (R02719, EC 3.1.3.5). Catalysed by 5'-nucleotidase: ABK1_2252; 5'/3'-nucleotidase: ABK1_2761.
Xanthosine <=> Xanthine. Xanthosine + Orthophosphate <=> Xanthine + alpha-D-Ribose 1-phosphate (R02297, EC 2.4.2.1). Catalysed by purine/pyrimidine-nucleoside phosphorylase: ABK1_0366.
dGTP <=> dGMP. dGTP + H2O <=> dGMP + Diphosphate (R01855, EC 3.6.1.-). Catalysed by XTP/dITP diphosphohydrolase: ABK1_0511.
dGTP <=> Deoxyguanosine. dGTP + H2O <=> Deoxyguanosine + Triphosphate (R01856, EC 3.1.5.1). Catalysed by dGTPase: ABK1_2881.
Deoxyguanosine <=> dGMP. dGMP + H2O <=> Deoxyguanosine + Orthophosphate (R01968, EC 3.1.3.5). Catalysed by 5'-nucleotidase: ABK1_2252; 5'/3'-nucleotidase: ABK1_2761.
Dihydrofolate <=> Folate. Dihydrofolate + NAD+ <=> Folate + NADH + H+ (R02235, EC 1.5.1.3). Catalysed by dihydrofolate reductase: ABK1_0499.
Folate <=> Tetrahydrofolate. Tetrahydrofolate + 2 NAD+ <=> Folate + 2 NADH + 2 H+ (R00937, EC 1.5.1.3). Catalysed by dihydrofolate reductase: ABK1_0499.
Tetrahydrofolate <=> 10-Formyltetrahydrofolate. 10-Formyltetrahydrofolate + H2O <=> Formate + Tetrahydrofolate (R00944, EC 3.5.1.10). Catalysed by formyltetrahydrofolate deformylase: ABK1_0493.
Folinic acid <=> 5,10-Methenyltetrahydrofolate. ATP + Folinic acid + H+ <=> ADP + Orthophosphate + 5,10-Methenyltetrahydrofolate (R02301, EC 6.3.3.2). Catalysed by 5-formyltetrahydrofolate cyclo-ligase: ABK1_1020.
Tetrahydrofolate <=> 10-Formyltetrahydrofolate. L-Methionyl-tRNA + 10-Formyltetrahydrofolate <=> Tetrahydrofolate + N-Formylmethionyl-tRNA (R03940, EC 2.1.2.9). Catalysed by methionyl-tRNA formyltransferase: ABK1_3709.
Tetrahydrofolate <=> 5,10-Methenyltetrahydrofolate. 5'-Phosphoribosylglycinamide + 5,10-Methenyltetrahydrofolate + H2O <=> 5'-Phosphoribosyl-N-formylglycinamide + Tetrahydrofolate (R04326, EC 2.1.2.2). Catalysed by phosphoribosylglycinamide formyltransferase 1: ABK1_2904.
Folate <=> Tetrahydrofolate. Tetrahydrofolate + 2 NADP+ <=> Folate + 2 NADPH + 2 H+ (R00940, EC 1.5.1.3). Catalysed by dihydrofolate reductase: ABK1_0499.
Dihydrofolate <=> Folate. Dihydrofolate + NADP+ <=> Folate + NADPH + H+ (R02236, EC 1.5.1.3). Catalysed by dihydrofolate reductase: ABK1_0499.
L-Methionine <=> Methanethiol. O-Acetyl-L-homoserine + Methanethiol <=> L-Methionine + Acetate (R00651, EC 2.5.1.49). Catalysed by O-acetylhomoserine (thiol)-lyase: ABK1_3471.
Thiosulfate <=> Sulfite. Thiosulfate + Cyanide ion <=> Sulfite + Thiocyanate (R01931, EC 2.8.1.1). Catalysed by thiosulfate/3-mercaptopyruvate sulfurtransferase: ABK1_3632.
P1,P4-Bis(5'-adenosyl)tetraphosphate <=> ADP. P1,P4-Bis(5'-adenosyl)tetraphosphate + H2O <=> 2 ADP (R00125, EC 3.6.1.41). Catalysed by bis(5'-nucleosyl)-tetraphosphatase (symmetrical): ABK1_3248.
Adenosine <=> Adenine. Adenosine + Orthophosphate <=> Adenine + alpha-D-Ribose 1-phosphate (R01561, EC 2.4.2.1). Catalysed by purine-nucleoside/S-methyl-5'-thioadenosine phosphorylase / adenosine deaminase: ABK1_0833; purine/pyrimidine-nucleoside phosphorylase: ABK1_0366.
ATP <=> AMP. ATP + H2O <=> AMP + Diphosphate (R00087, EC 3.6.1.9). Catalysed by nucleoside triphosphate diphosphatase: ABK1_0621.
ATP <=> 3',5'-Cyclic AMP. ATP <=> 3',5'-Cyclic AMP + Diphosphate (R00089, EC 4.6.1.1). Catalysed by adenylate cyclase: ABK1_2111.
3',5'-Cyclic AMP <=> AMP. 3',5'-Cyclic AMP + H2O <=> AMP (R00191, EC 3.1.4.53). Catalysed by 3',5'-cyclic-AMP phosphodiesterase: ABK1_0299.
dADP <=> dAMP. ATP + dAMP <=> ADP + dADP (R01547, EC 2.7.4.3). Catalysed by adenylate kinase: ABK1_1010.
dAMP <=> Deoxyadenosine. dAMP + H2O <=> Deoxyadenosine + Orthophosphate (R02088, EC 3.1.3.5). Catalysed by 5'-nucleotidase: ABK1_2252; 5'/3'-nucleotidase: ABK1_2761.
Deoxyadenosine <=> Deoxyinosine. Deoxyadenosine + H2O <=> Deoxyinosine + Ammonia (R02556, EC 3.5.4.4). Catalysed by adenosine deaminase: ABK1_0696.
Dimethyl sulfone <=> Methanesulfonic acid. Dimethyl sulfone + 2 Reduced FMN + 2 Oxygen <=> Methanesulfonic acid + Formaldehyde + 2 FMN + 2 H2O (R10203, EC 1.14.14.35). Catalysed by dimethylsulfone monooxygenase: ABK1_3552.
Methanesulfonic acid <=> Sulfite. Methanesulfonic acid + Reduced FMN + Oxygen <=> FMN + Sulfite + H2O + Formaldehyde (R10206, EC 1.14.14.34, 1.14.14.5). Catalysed by FMN reductase: ABK1_3551; alkanesulfonate monooxygenase: ABK1_0059.
Cob(I)yrinate a,c diamide <=> Adenosyl cobyrinate a,c diamide. Cob(I)yrinate a,c diamide + ATP <=> Adenosyl cobyrinate a,c diamide + Triphosphate (R05220, EC 2.5.1.17). Catalysed by cob(I)alamin adenosyltransferase: ABK1_3179.
Hypoxanthine <=> Adenine. Adenine + H2O <=> Hypoxanthine + Ammonia (R01244, EC 3.5.4.2). Catalysed by adenine deaminase: ABK1_1603.
IMP <=> Hypoxanthine. IMP + Diphosphate <=> Hypoxanthine + 5-Phospho-alpha-D-ribose 1-diphosphate (R01132, EC 2.4.2.8). Catalysed by hypoxanthine phosphoribosyltransferase: ABK1_0024.
